A KEGG organism pathway
Organism: Spongiibacter taiwanensis (Prokaryotes > Bacteria > other Gammaproteobacteria > Spongiibacter)
Derived from the reference map by orthology, which does not show that the pathway is active here.
Only part of this genome's gene assignments is listed here. (part 2 of 2)

Further reactions:
Prephenate <=> Phenylpyruvate. Prephenate <=> Phenylpyruvate + H2O + CO2 (R01373, EC 4.2.1.51). Catalysed by chorismate mutase / prephenate dehydratase: pheA.
Phenylpyruvate <=> L-Phenylalanine. L-Phenylalanine + 2-Oxoglutarate <=> Phenylpyruvate + L-Glutamate (R00694, EC 2.6.1.9). Catalysed by histidinol-phosphate aminotransferase: hisC.
L-Arogenate <=> L-Phenylalanine. L-Arogenate <=> L-Phenylalanine + H2O + CO2 (R00691, EC 4.2.1.51). Catalysed by chorismate mutase / prephenate dehydratase: pheA.
L-Glutamate + L-Cysteine => gamma-L-Glutamyl-L-cysteine. ATP + L-Glutamate + L-Cysteine <=> ADP + Orthophosphate + gamma-L-Glutamyl-L-cysteine (R00894, EC 6.3.2.2). Catalysed by glutamate---cysteine ligase: gshA (NCG89_09065).
trans,trans-Farnesyl diphosphate <=> di-trans,poly-cis-Undecaprenyl diphosphate. trans,trans-Farnesyl diphosphate + 8 Isopentenyl diphosphate <=> di-trans,poly-cis-Undecaprenyl diphosphate + 8 Diphosphate (R06447, EC 2.5.1.31). Catalysed by undecaprenyl diphosphate synthase: uppS (NCG89_15755).
trans,trans-Farnesyl diphosphate <=> all-trans-Octaprenyl diphosphate. trans,trans-Farnesyl diphosphate + 5 Isopentenyl diphosphate <=> all-trans-Octaprenyl diphosphate + 5 Diphosphate (R09248, EC 2.5.1.90). Catalysed by octaprenyl-diphosphate synthase: NCG89_07385.
Acyl-carrier protein + Malonyl-CoA <=> Malonyl-[acyl-carrier protein]. Malonyl-CoA + Acyl-carrier protein <=> CoA + Malonyl-[acyl-carrier protein] (R01626, EC 2.3.1.39). Catalysed by [acyl-carrier-protein] S-malonyltransferase: fabD (NCG89_01000).
Acetyl-CoA <=> Malonyl-CoA. ATP + Acetyl-CoA + HCO3- <=> ADP + Orthophosphate + Malonyl-CoA (R00742, EC 6.4.1.2). Catalysed by acetyl-CoA carboxylase, biotin carboxylase subunit: accC (NCG89_05125); acetyl-CoA carboxylase carboxyl transferase subunit alpha: NCG89_15815; acetyl-CoA carboxylase carboxyl transferase subunit beta: accD (NCG89_00040); acetyl-CoA carboxylase biotin carboxyl carrier protein: accB (NCG89_05120).
Acetaldehyde <=> Acetate. Acetaldehyde + NAD+ + H2O <=> Acetate + NADH + H+ (R00710, EC 1.2.1.3). Catalysed by aldehyde dehydrogenase (NAD+): NCG89_10520, NCG89_13675, NCG89_15650.
Acetate <=> Acetyl-CoA. ATP + Acetate + CoA <=> AMP + Diphosphate + Acetyl-CoA (R00235, EC 6.2.1.1). Catalysed by acetyl-CoA synthetase: acs (NCG89_07880).
Propanoyl-CoA + Acetyl-CoA <=> 2-Methylacetoacetyl-CoA. Propanoyl-CoA + Acetyl-CoA <=> CoA + 2-Methylacetoacetyl-CoA (R00927, EC 2.3.1.16). Catalysed by acetyl-CoA acyltransferase: fadA, NCG89_03930.
Malonyl-CoA <=> Dodecanoyl-[acyl-carrier protein]. Malonyl-CoA + Acetyl-CoA <=> Dodecanoyl-[acyl-carrier protein] (R11671). Catalysed by 3-oxoacyl-[acyl-carrier protein] reductase: fabG (NCG89_01005), NCG89_03370, NCG89_15125, NCG89_16635; [acyl-carrier-protein] S-malonyltransferase: fabD.
Oxaloacetate <=> Phosphoenolpyruvate. ATP + Oxaloacetate <=> ADP + Phosphoenolpyruvate + CO2 (R00341, EC 4.1.1.49). Catalysed by phosphoenolpyruvate carboxykinase (ATP): NCG89_10335.
Pyruvate <=> Phosphoenolpyruvate. ATP + Pyruvate + H2O <=> AMP + Phosphoenolpyruvate + Orthophosphate (R00199, EC 2.7.9.2). Catalysed by pyruvate, water dikinase: ppsA (NCG89_01430).
Pyruvate <=> Phosphoenolpyruvate. ATP + Pyruvate <=> ADP + Phosphoenolpyruvate (R00200, EC 2.7.1.40). Catalysed by pyruvate kinase: pyk (NCG89_04235), pyk (NCG89_04590).
Pyruvate <=> Acetyl-CoA. Pyruvate + CoA + NAD+ <=> Acetyl-CoA + CO2 + NADH + H+ (R00209, EC 1.2.1.104). Catalysed by pyruvate dehydrogenase E1 component: aceE (NCG89_04650), aceE (NCG89_14050); dihydrolipoyl dehydrogenase: lpdA; pyruvate dehydrogenase E2 component (dihydrolipoyllysine-residue acetyltransferase): aceF (NCG89_04645), NCG89_14055.
Pyruvate <=> Acetyl-CoA. 2 Reduced ferredoxin + Acetyl-CoA + CO2 + 2 H+ <=> 2 Oxidized ferredoxin + Pyruvate + CoA (R01196, EC 1.2.7.11). Catalysed by 2-oxoglutarate/2-oxoacid ferredoxin oxidoreductase subunit alpha: NCG89_14465; 2-oxoglutarate/2-oxoacid ferredoxin oxidoreductase subunit beta: NCG89_14470.
4-Coumarate <=> 4-Hydroxystyrene. 4-Coumarate <=> 4-Hydroxystyrene + CO2 (R02952, EC 4.1.1.102). Catalysed by flavin prenyltransferase: NCG89_06295.
Sinapyl alcohol <=> Syringyl lignin (R03919, EC 1.11.1.21). Catalysed by catalase-peroxidase: katG (NCG89_10105).
L-Tyrosine <=> 3-(4-Hydroxyphenyl)pyruvate. L-Tyrosine + 2-Oxoglutarate <=> 3-(4-Hydroxyphenyl)pyruvate + L-Glutamate (R00734, EC 2.6.1.9). Catalysed by histidinol-phosphate aminotransferase: hisC.
Coniferyl alcohol <=> Guaiacyl lignin (R02596, EC 1.11.1.21). Catalysed by catalase-peroxidase: katG.
4-Coumaryl alcohol <=> p-Hydroxyphenyl lignin (R04007, EC 1.11.1.21). Catalysed by catalase-peroxidase: katG.
Dimethylallyl diphosphate <=> tRNA containing 6-isopentenyladenosine. Dimethylallyl diphosphate + tRNA adenine <=> Diphosphate + tRNA containing 6-isopentenyladenosine (R01122, EC 2.5.1.75). Catalysed by tRNA dimethylallyltransferase: miaA (NCG89_06985).
Dimethylallyl diphosphate <=> 1-Hydroxy-2-methyl-2-butenyl 4-diphosphate. Dimethylallyl diphosphate + 2 Oxidized ferredoxin + H2O <=> 1-Hydroxy-2-methyl-2-butenyl 4-diphosphate + 2 Reduced ferredoxin + 2 H+ (R08210, EC 1.17.7.4). Catalysed by 4-hydroxy-3-methylbut-2-en-1-yl diphosphate reductase: ispH.
Menaquinone <=> Menaquinol. Menaquinone + H+ + NADH <=> Menaquinol + NAD+ (R02964, EC 1.6.5.2). Catalysed by NAD(P)H dehydrogenase (quinone): NCG89_13855; NAD(P)H dehydrogenase (quinone): wrbA (NCG89_04925).
2,3-Dihydroxybenzoate <=> Enterochelin. 6 ATP + 3 2,3-Dihydroxybenzoate + 3 L-Serine <=> Enterochelin + 6 AMP + 6 Diphosphate (R07644, EC 6.3.2.14). Catalysed by L-serine---[L-seryl-carrier protein] ligase: NCG89_15075.
Phylloquinol <=> Phylloquinone. Phylloquinone + NADH + H+ <=> Phylloquinol + NAD+ (R03816, EC 1.6.5.2). Catalysed by NAD(P)H dehydrogenase (quinone): NCG89_13855; NAD(P)H dehydrogenase (quinone): wrbA.
L-Valine <=> 3-Methyl-2-oxobutanoic acid. L-Valine + Pyruvate <=> 3-Methyl-2-oxobutanoic acid + L-Alanine (R01215, EC 2.6.1.66). Catalysed by alanine-synthesizing transaminase: NCG89_00570.
L-Valine <=> 3-Methyl-2-oxobutanoic acid. L-Valine + H2O + NAD+ <=> 3-Methyl-2-oxobutanoic acid + Ammonia + NADH + H+ (R01434, EC 1.4.1.9). Catalysed by leucine dehydrogenase: NCG89_12050.
L-Isoleucine <=> (S)-3-Methyl-2-oxopentanoic acid. L-Isoleucine + NAD+ + H2O <=> (S)-3-Methyl-2-oxopentanoic acid + Ammonia + NADH + H+ (R02196, EC 1.4.1.9). Catalysed by leucine dehydrogenase: NCG89_12050.
2-Oxoglutarate <=> Succinyl-CoA. 2 Reduced ferredoxin + Succinyl-CoA + CO2 + 2 H+ <=> 2 Oxidized ferredoxin + 2-Oxoglutarate + CoA (R01197, EC 1.2.7.11, 1.2.7.3). Catalysed by 2-oxoglutarate/2-oxoacid ferredoxin oxidoreductase subunit alpha: NCG89_14465; 2-oxoglutarate/2-oxoacid ferredoxin oxidoreductase subunit beta: NCG89_14470.
2-Oxoglutarate <=> Succinyl-CoA. 2-Oxoglutarate + CoA + NAD+ <=> Succinyl-CoA + CO2 + NADH + H+ (R08549, EC 1.2.1.105). Catalysed by 2-oxoglutarate dehydrogenase E1 component: NCG89_00430; dihydrolipoyl dehydrogenase: lpdA; 2-oxoglutarate dehydrogenase E2 component (dihydrolipoamide succinyltransferase): odhB (NCG89_00435).
L-Glutamate <=> 2-Oxoglutarate. 2 L-Glutamate + NADP+ <=> L-Glutamine + 2-Oxoglutarate + NADPH + H+ (R00114, EC 1.4.1.13). Catalysed by glutamate synthase (NADPH) large chain: gltB (NCG89_13165); glutamate synthase (NADPH) small chain: NCG89_13170.
L-Glutamate <=> L-Glutamyl 5-phosphate. ATP + L-Glutamate <=> ADP + L-Glutamyl 5-phosphate (R00239, EC 2.7.2.11). Catalysed by glutamate 5-kinase: proB (NCG89_07365).
L-Glutamate <=> N-Acetyl-L-glutamate. Acetyl-CoA + L-Glutamate <=> CoA + N-Acetyl-L-glutamate (R00259, EC 2.3.1.1). Catalysed by glutamate N-acetyltransferase / amino-acid N-acetyltransferase: argJ (NCG89_05685); amino-acid N-acetyltransferase: argA (NCG89_08480).
N-Acetyl-L-glutamate <=> N-Acetyl-L-glutamate 5-phosphate. ATP + N-Acetyl-L-glutamate <=> ADP + N-Acetyl-L-glutamate 5-phosphate (R02649, EC 2.7.2.8). Catalysed by acetylglutamate kinase: argB (NCG89_08795).
L-Glutamate + L-Aspartate 4-semialdehyde <=> 2-Oxoglutarate + L-2,4-Diaminobutanoate (R06977, EC 2.6.1.76). Catalysed by diaminobutyrate-2-oxoglutarate transaminase: ectB (NCG89_09380), NCG89_12730.
Uroporphyrinogen I <=> Coproporphyrinogen I. Uroporphyrinogen I <=> Coproporphyrinogen I + 4 CO2 (R04972, EC 4.1.1.37). Catalysed by uroporphyrinogen decarboxylase: hemE.
Heme <=> Heme O. Heme + H2O + trans,trans-Farnesyl diphosphate <=> Heme O + Diphosphate (R07411, EC 2.5.1.141). Catalysed by heme o synthase: cyoE (NCG89_09510).
Heme O <=> Heme A. Heme O + H2O + 2 Acceptor <=> Heme A + 2 Reduced acceptor (R07412, EC 1.17.99.9). Catalysed by heme a synthase: NCG89_09515.
3-Phospho-D-glycerate <=> 3-Phospho-D-glyceroyl phosphate. ATP + 3-Phospho-D-glycerate <=> ADP + 3-Phospho-D-glyceroyl phosphate (R01512, EC 2.7.2.3). Catalysed by phosphoglycerate kinase: NCG89_11120.
3-Phospho-D-glycerate <=> 3-Phosphonooxypyruvate. 3-Phospho-D-glycerate + NAD+ <=> 3-Phosphonooxypyruvate + NADH + H+ (R01513, EC 1.1.1.95). Catalysed by D-3-phosphoglycerate dehydrogenase / 2-oxoglutarate reductase: NCG89_01110, serA (NCG89_11175).
L-Serine <=> Pyruvate. L-Serine <=> Pyruvate + Ammonia (R00220, EC 4.3.1.19). Catalysed by threonine dehydratase: ilvA (NCG89_11220).
L-Serine <=> O-Phospho-L-serine. O-Phospho-L-serine + H2O <=> L-Serine + Orthophosphate (R00582, EC 3.1.3.3). Catalysed by phosphoserine phosphatase: serB (NCG89_12915); phosphoserine / homoserine phosphotransferase: thrH.
O-Phospho-L-serine <=> 3-Phosphonooxypyruvate. O-Phospho-L-serine + 2-Oxoglutarate <=> 3-Phosphonooxypyruvate + L-Glutamate (R04173, EC 2.6.1.52). Catalysed by phosphoserine aminotransferase: serC (NCG89_16385).
L-Homocysteine <=> L-Methionine. 5-Methyltetrahydrofolate + L-Homocysteine <=> Tetrahydrofolate + L-Methionine (R00946, EC 2.1.1.13). Catalysed by 5-methyltetrahydrofolate--homocysteine methyltransferase: metH (NCG89_01165).
2-(2'-Methylthio)ethylmalic acid <=> 3-(2'-Methylthio)ethylmalic acid (R08620, EC 4.2.1.170). Catalysed by 3-isopropylmalate/(R)-2-methylmalate dehydratase large subunit: leuC.
2-Oxo-5-methylthiopentanoic acid <=> Homomethionine. 2-Oxo-5-methylthiopentanoic acid + L-Amino acid <=> Homomethionine + 2-Oxo acid (R08622, EC 2.6.1.-). Catalysed by branched-chain amino acid aminotransferase: NCG89_08730.
L-Homocysteine <=> L-Methionine. 5-Methyltetrahydropteroyltri-L-glutamate + L-Homocysteine <=> Tetrahydropteroyltri-L-glutamate + L-Methionine (R04405, EC 2.1.1.14). Catalysed by 5-methyltetrahydropteroyltriglutamate--homocysteine methyltransferase: NCG89_02905.
2-Phospho-D-glycerate <=> Phosphoenolpyruvate. 2-Phospho-D-glycerate <=> Phosphoenolpyruvate + H2O (R00658, EC 4.2.1.11). Catalysed by enolase 1/2/3: eno (NCG89_02215).
2-Phospho-D-glycerate <=> 3-Phospho-D-glycerate (R01518, EC 5.4.2.12). Catalysed by 2,3-bisphosphoglycerate-independent phosphoglycerate mutase: gpmM (NCG89_08095).
Ammonia <=> L-Glutamine. L-Glutamine + H2O <=> L-Glutamate + Ammonia (R00256, EC 6.3.5.5). Catalysed by carbamoyl-phosphate synthase large subunit: carB; carbamoyl-phosphate synthase small subunit: carA.
L-Proline <=> (S)-1-Pyrroline-5-carboxylate. L-Proline + NAD+ <=> (S)-1-Pyrroline-5-carboxylate + NADH + H+ (R01248, EC 1.5.1.2). Catalysed by pyrroline-5-carboxylate reductase: proC (NCG89_08560).
L-Proline <=> (S)-1-Pyrroline-5-carboxylate. L-Proline + NADP+ <=> (S)-1-Pyrroline-5-carboxylate + NADPH + H+ (R01251, EC 1.5.1.2). Catalysed by pyrroline-5-carboxylate reductase: proC.
ATP + Glycerol <=> ADP + sn-Glycerol 3-phosphate (R00847, EC 2.7.1.30). Catalysed by glycerol kinase: glpK (NCG89_02575).
Links 1-Acylglycerol and Glycerol. 1-Acylglycerol + H2O <=> Glycerol + Fatty acid (R01351, EC 3.1.1.23). Catalysed by acylglycerol lipase: NCG89_14385.
Links D-Glyceraldehyde and D-Glycerate. D-Glyceraldehyde + NAD+ + H2O <=> D-Glycerate + NADH + H+ (R01752, EC 1.2.1.3). Catalysed by aldehyde dehydrogenase (NAD+): NCG89_10520, NCG89_13675, NCG89_15650.
Links Triacylglycerol and 1,2-Diacyl-sn-glycerol. Triacylglycerol + H2O <=> 1,2-Diacyl-sn-glycerol + Fatty acid (R02250, EC 3.1.1.3). Catalysed by TAG lipase / steryl ester hydrolase / phospholipase A2 / LPA acyltransferase: NCG89_02665, NCG89_14390.
CDP-diacylglycerol <=> Phosphatidylserine. CDP-diacylglycerol + L-Serine <=> CMP + Phosphatidylserine (R01800, EC 2.7.8.8). Catalysed by CDP-diacylglycerol---serine O-phosphatidyltransferase: pssA (NCG89_04220).
Phosphatidylserine <=> Phosphatidylethanolamine. Phosphatidylserine <=> Phosphatidylethanolamine + CO2 (R02055, EC 4.1.1.65). Catalysed by phosphatidylserine decarboxylase: asd (NCG89_13050).
Phosphatidate <=> CDP-diacylglycerol. CTP + Phosphatidate <=> Diphosphate + CDP-diacylglycerol (R01799, EC 2.7.7.41). Catalysed by phosphatidate cytidylyltransferase: NCG89_15760.
Phosphatidate <=> 1-Acyl-sn-glycerol 3-phosphate. Phosphatidate + CoA <=> 1-Acyl-sn-glycerol 3-phosphate + Acyl-CoA (R02241, EC 2.3.1.51). Catalysed by 1-acyl-sn-glycerol-3-phosphate acyltransferase: NCG89_09725; TAG lipase / steryl ester hydrolase / phospholipase A2 / LPA acyltransferase: NCG89_02665, NCG89_14390.
1,2-Diacyl-sn-glycerol <=> Phosphatidate. ATP + 1,2-Diacyl-sn-glycerol <=> ADP + Phosphatidate (R02240, EC 2.7.1.107). Catalysed by diacylglycerol kinase (ATP): NCG89_07345.
Links Triacylglycerol and 1,2-Diacyl-sn-glycerol. Triacylglycerol + CoA <=> 1,2-Diacyl-sn-glycerol + Acyl-CoA (R02251, EC 2.3.1.20). Catalysed by wax synthase / diacylglycerol O-acyltransferase: NCG89_09185, NCG89_13960.
Phosphatidylcholine <=> (9Z,12Z,15Z)-Octadecatrienoic acid. Phosphatidylcholine + H2O <=> 1-Acyl-sn-glycero-3-phosphocholine + (9Z,12Z,15Z)-Octadecatrienoic acid (R07859, EC 3.1.1.4). Catalysed by TAG lipase / steryl ester hydrolase / phospholipase A2 / LPA acyltransferase: NCG89_02665, NCG89_14390.
ADP <=> ATP. ATP + NDP <=> ADP + Nucleoside triphosphate (R00331, EC 2.7.4.6). Catalysed by nucleoside-diphosphate kinase: ndk (NCG89_15875).
L-Glutamate 5-semialdehyde <=> L-Glutamyl 5-phosphate. L-Glutamate 5-semialdehyde + Orthophosphate + NADP+ <=> L-Glutamyl 5-phosphate + NADPH + H+ (R03313, EC 1.2.1.41). Catalysed by glutamate-5-semialdehyde dehydrogenase: NCG89_06280.
N-Acetyl-L-glutamate 5-semialdehyde <=> N-Acetyl-L-glutamate 5-phosphate. N-Acetyl-L-glutamate 5-semialdehyde + Orthophosphate + NADP+ <=> N-Acetyl-L-glutamate 5-phosphate + NADPH + H+ (R03443, EC 1.2.1.38). Catalysed by N-acetyl-gamma-glutamyl-phosphate reductase: argC (NCG89_07770).
L-Ornithine <=> Putrescine. L-Ornithine <=> Putrescine + CO2 (R00670, EC 4.1.1.17). Catalysed by ornithine decarboxylase: NCG89_03755.
S-Adenosylmethioninamine + Putrescine <=> Spermidine. S-Adenosylmethioninamine + Putrescine <=> 5'-Methylthioadenosine + Spermidine (R01920, EC 2.5.1.16). Catalysed by spermidine synthase: speE (NCG89_03740).
sn-Glycerol 3-phosphate <=> Glycerone phosphate. sn-Glycerol 3-phosphate + NAD+ <=> Glycerone phosphate + NADH + H+ (R00842, EC 1.1.1.94). Catalysed by glycerol-3-phosphate dehydrogenase (NAD(P)+): NCG89_00465.
sn-Glycerol 3-phosphate <=> Glycerone phosphate. sn-Glycerol 3-phosphate + NADP+ <=> Glycerone phosphate + NADPH + H+ (R00844, EC 1.1.1.94). Catalysed by glycerol-3-phosphate dehydrogenase (NAD(P)+): NCG89_00465.
sn-Glycerol 3-phosphate <=> Glycerone phosphate. sn-Glycerol 3-phosphate + FAD <=> Glycerone phosphate + FADH2 (R00848, EC 1.1.5.3). Catalysed by glycerol-3-phosphate dehydrogenase: NCG89_10645.
sn-Glycerol 3-phosphate <=> 1-Acyl-sn-glycerol 3-phosphate. sn-Glycerol 3-phosphate + Acyl-CoA <=> 1-Acyl-sn-glycerol 3-phosphate + CoA (R00851, EC 2.3.1.15). Catalysed by glycerol-3-phosphate O-acyltransferase: plsB (NCG89_03535), NCG89_14380.
D-Ribulose 5-phosphate <=> D-Xylulose 5-phosphate (R01529, EC 5.1.3.1). Catalysed by ribulose-phosphate 3-epimerase: rpe (NCG89_03685).
2-Polyprenyl-6-methoxyphenol <=> 2-Polyprenyl-6-methoxy-1,4-benzoquinone. 2-Polyprenyl-6-methoxyphenol + Oxygen <=> 2-Polyprenyl-6-methoxy-1,4-benzoquinone + H2O (R08773, EC 1.14.13.-). Catalysed by 2-octaprenyl-6-methoxyphenol hydroxylase: ubiH.
2-Polyprenyl-6-methoxy-1,4-benzoquinone <=> 2-Polyprenyl-3-methyl-6-methoxy-1,4-benzoquinone. 2-Polyprenyl-6-methoxy-1,4-benzoquinone + S-Adenosyl-L-methionine <=> 2-Polyprenyl-3-methyl-6-methoxy-1,4-benzoquinone + S-Adenosyl-L-homocysteine (R08774). Catalysed by demethylmenaquinone methyltransferase / 2-methoxy-6-polyprenyl-1,4-benzoquinol methylase: ubiE.
2-Polyprenyl-3-methyl-6-methoxy-1,4-benzoquinone <=> 2-Polyprenyl-3-methyl-5-hydroxy-6-methoxy-1,4-benzoquinone. 2-Polyprenyl-3-methyl-6-methoxy-1,4-benzoquinone + Reduced acceptor + Oxygen <=> 2-Polyprenyl-3-methyl-5-hydroxy-6-methoxy-1,4-benzoquinone + Acceptor + H2O (R08775, EC 1.14.13.-). Catalysed by 3-demethoxyubiquinol 3-hydroxylase: coq7.
D-Fructose 1,6-bisphosphate <=> Glycerone phosphate + D-Glyceraldehyde 3-phosphate (R01068, EC 4.1.2.13). Catalysed by fructose-bisphosphate aldolase, class II: fba (NCG89_11125).
D-Glyceraldehyde 3-phosphate <=> Glycerone phosphate (R01015, EC 5.3.1.1). Catalysed by triosephosphate isomerase (TIM): tpiA (NCG89_12830).
D-Glyceraldehyde 3-phosphate <=> 3-Phospho-D-glyceroyl phosphate. D-Glyceraldehyde 3-phosphate + Orthophosphate + NAD+ <=> 3-Phospho-D-glyceroyl phosphate + NADH + H+ (R01061, EC 1.2.1.12). Catalysed by glyceraldehyde 3-phosphate dehydrogenase (phosphorylating): NCG89_01795.
D-Glyceraldehyde 3-phosphate + D-Fructose 6-phosphate <=> D-Erythrose 4-phosphate + D-Xylulose 5-phosphate. D-Fructose 6-phosphate + D-Glyceraldehyde 3-phosphate <=> D-Erythrose 4-phosphate + D-Xylulose 5-phosphate (R01067, EC 2.2.1.1). Catalysed by transketolase: tkt (NCG89_11110).
D-Glyceraldehyde 3-phosphate + Sedoheptulose 7-phosphate <=> D-Xylulose 5-phosphate + D-Ribose 5-phosphate. Sedoheptulose 7-phosphate + D-Glyceraldehyde 3-phosphate <=> D-Ribose 5-phosphate + D-Xylulose 5-phosphate (R01641, EC 2.2.1.1). Catalysed by transketolase: tkt.
D-Ribose 5-phosphate <=> 5-Phospho-alpha-D-ribose 1-diphosphate. ATP + D-Ribose 5-phosphate <=> AMP + 5-Phospho-alpha-D-ribose 1-diphosphate (R01049, EC 2.7.6.1). Catalysed by ribose-phosphate pyrophosphokinase: NCG89_06065.
D-Ribose 5-phosphate <=> D-Ribulose 5-phosphate (R01056, EC 5.3.1.6). Catalysed by ribose 5-phosphate isomerase A: rpiA (NCG89_11200).
D-Glyceraldehyde 3-phosphate + Sedoheptulose 7-phosphate <=> D-Erythrose 4-phosphate + D-Fructose 6-phosphate. Sedoheptulose 7-phosphate + D-Glyceraldehyde 3-phosphate <=> D-Erythrose 4-phosphate + D-Fructose 6-phosphate (R08575, EC 2.2.1.2). Catalysed by transaldolase: tal (NCG89_01980).
D-Fructose 6-phosphate <=> D-Fructose 1,6-bisphosphate. D-Fructose 1,6-bisphosphate + H2O <=> D-Fructose 6-phosphate + Orthophosphate (R00762, EC 3.1.3.11). Catalysed by fructose-1,6-bisphosphatase I: NCG89_11035.
2-Oxoadipate <=> Glutaryl-CoA. 2-Oxoadipate + CoA + NAD+ <=> Glutaryl-CoA + CO2 + NADH + H+ (R01933, EC 1.2.1.-). Catalysed by dihydrolipoyl dehydrogenase: lpdA; 2-oxoglutarate dehydrogenase E2 component (dihydrolipoamide succinyltransferase): odhB.
Indole <=> L-Tryptophan. L-Serine + Indole <=> L-Tryptophan + H2O (R00674, EC 4.2.1.20). Catalysed by tryptophan synthase alpha chain: trpA; tryptophan synthase beta chain: trpB.
S-Adenosyl-L-methionine <=> S-Adenosylmethioninamine. S-Adenosyl-L-methionine + H+ <=> S-Adenosylmethioninamine + CO2 (R00178, EC 4.1.1.50). Catalysed by S-adenosylmethionine decarboxylase: speD (NCG89_03735).
Shikimate <=> 3-Dehydroshikimate. Shikimate + PQQ <=> 3-Dehydroshikimate + PQQH2 (R02415, EC 1.1.5.8). Catalysed by quinate dehydrogenase (quinone): NCG89_06895.
Urea <=> Urea-1-carboxylate. ATP + Urea + HCO3- <=> ADP + Orthophosphate + Urea-1-carboxylate (R00774, EC 6.3.4.6). Catalysed by urea/guanidine carboxylase: uca (NCG89_04045).
Urea-1-carboxylate <=> CO2. Urea-1-carboxylate + H2O <=> 2 CO2 + 2 Ammonia (R00005, EC 3.5.1.54). Catalysed by allophanate hydrolase: atzF (NCG89_04040).
L-Arginine <=> Agmatine. L-Arginine <=> Agmatine + CO2 (R00566, EC 4.1.1.19). Catalysed by arginine decarboxylase: NCG89_03745; arginine decarboxylase: speA (NCG89_14165).
Agmatine <=> N1-[(S)-3-amino-3-carboxypropyl]agmatine. N1-[(S)-3-amino-3-carboxypropyl]agmatine + NADP+ + H2O <=> Agmatine + L-Aspartate 4-semialdehyde + NADPH + H+ (R13291, EC 1.5.1.55). Catalysed by carboxyaminopropylagmatine dehydrogenase: NCG89_14170.
Prephenate <=> 3-(4-Hydroxyphenyl)pyruvate. Prephenate + NAD+ <=> 3-(4-Hydroxyphenyl)pyruvate + CO2 + NADH + H+ (R01728, EC 1.3.1.12). Catalysed by cyclohexadieny/prephenate dehydrogenase / 3-phosphoshikimate 1-carboxyvinyltransferase: aroA.
Isocitrate <=> Oxalosuccinate. Isocitrate + NADP+ <=> Oxalosuccinate + NADPH + H+ (R01899, EC 1.1.1.42). Catalysed by isocitrate dehydrogenase: icd (NCG89_01375).
Oxalosuccinate <=> 2-Oxoglutarate. Oxalosuccinate <=> 2-Oxoglutarate + CO2 (R00268, EC 1.1.1.42). Catalysed by isocitrate dehydrogenase: icd.
(S)-Malate <=> Fumarate. (S)-Malate <=> Fumarate + H2O (R01082, EC 4.2.1.2). Catalysed by fumarate hydratase, class I: NCG89_05380; fumarate hydratase, class II: NCG89_16610.
alpha-D-Glucose 6-phosphate <=> beta-D-Glucose 6-phosphate (R02739, EC 5.3.1.9). Catalysed by glucose-6-phosphate isomerase: pgi (NCG89_07390).
beta-D-Glucose 6-phosphate <=> D-Glucono-1,5-lactone 6-phosphate. beta-D-Glucose 6-phosphate + NADP+ <=> D-Glucono-1,5-lactone 6-phosphate + NADPH + H+ (R02736, EC 1.1.1.363, 1.1.1.49). Catalysed by glucose-6-phosphate 1-dehydrogenase: zwf (NCG89_03595).
D-Glucono-1,5-lactone 6-phosphate <=> 6-Phospho-D-gluconate. D-Glucono-1,5-lactone 6-phosphate + H2O <=> 6-Phospho-D-gluconate (R02035, EC 3.1.1.31). Catalysed by 6-phosphogluconolactonase: pgl (NCG89_03600).
beta-D-Glucose 6-phosphate <=> D-Glucono-1,5-lactone 6-phosphate. beta-D-Glucose 6-phosphate + NAD+ <=> D-Glucono-1,5-lactone 6-phosphate + NADH + H+ (R10907, EC 1.1.1.363). Catalysed by glucose-6-phosphate 1-dehydrogenase: zwf.
alpha-D-Glucose 6-phosphate <=> beta-D-Fructose 6-phosphate (R02740, EC 5.3.1.9). Catalysed by glucose-6-phosphate isomerase: pgi.
alpha-D-Glucose 6-phosphate <=> D-Fructose 6-phosphate (R13199, EC 5.3.1.9). Catalysed by glucose-6-phosphate isomerase: pgi.
D-Glucose 6-phosphate <=> D-Glucose. ATP + D-Glucose <=> ADP + D-Glucose 6-phosphate (R00299, EC 2.7.1.2). Catalysed by glucokinase: glk (NCG89_06590).
D-Glucose 6-phosphate <=> D-Fructose 6-phosphate (R00771, EC 5.3.1.9). Catalysed by glucose-6-phosphate isomerase: pgi.
1D-myo-Inositol 3-phosphate <=> myo-Inositol. 1D-myo-Inositol 3-phosphate + H2O <=> myo-Inositol + Orthophosphate (R01187, EC 3.1.3.25). Catalysed by myo-inositol-1(or 4)-monophosphatase: NCG89_02230.
L-Homoserine <=> O-Succinyl-L-homoserine. Succinyl-CoA + L-Homoserine <=> CoA + O-Succinyl-L-homoserine (R01777, EC 2.3.1.46). Catalysed by homoserine O-acetyltransferase/O-succinyltransferase: NCG89_08575.
Succinate <=> Succinyl-CoA. ATP + Succinate + CoA <=> ADP + Orthophosphate + Succinyl-CoA (R00405, EC 6.2.1.5). Catalysed by succinyl-CoA synthetase alpha subunit: sucD (NCG89_00450); succinyl-CoA synthetase beta subunit: sucC (NCG89_00445).
Succinate <=> Fumarate. Quinone + Succinate <=> Hydroquinone + Fumarate (R02164, EC 1.3.5.1). Catalysed by succinate dehydrogenase flavoprotein subunit: sdhA (NCG89_00420); succinate dehydrogenase iron-sulfur subunit: NCG89_00425; succinate dehydrogenase cytochrome b subunit: sdhC (NCG89_00410); succinate dehydrogenase membrane anchor subunit: sdhD (NCG89_00415).
L-Threonine <=> 2-Oxobutanoate. L-Threonine <=> 2-Oxobutanoate + Ammonia (R00996, EC 4.3.1.19). Catalysed by threonine dehydratase: ilvA.
(+)-Linalool <=> (6E)-8-Hydroxylinalool. (+)-Linalool + [Reduced NADPH---hemoprotein reductase] + Oxygen <=> (6E)-8-Hydroxylinalool + [Oxidized NADPH---hemoprotein reductase] + H2O (R09922, EC 1.14.14.84). Catalysed by linalool 8-monooxygenase: NCG89_15635.
(6E)-8-Hydroxylinalool <=> (6E)-8-Oxolinalool. (6E)-8-Hydroxylinalool + [Reduced NADPH---hemoprotein reductase] + Oxygen <=> (6E)-8-Oxolinalool + [Oxidized NADPH---hemoprotein reductase] + 2 H2O (R09924, EC 1.14.14.84). Catalysed by linalool 8-monooxygenase: NCG89_15635.
(-)-Linalool <=> (6E)-8-Hydroxylinalool. (-)-Linalool + [Reduced NADPH---hemoprotein reductase] + Oxygen <=> (6E)-8-Hydroxylinalool + [Oxidized NADPH---hemoprotein reductase] + H2O (R09923, EC 1.14.14.84). Catalysed by linalool 8-monooxygenase: NCG89_15635.
Fe-coproporphyrin III <=> Coproporphyrin III. Fe-coproporphyrin III + 2 H+ <=> Coproporphyrin III + Fe2+ (R11329, EC 4.99.1.9). Catalysed by protoporphyrin/coproporphyrin ferrochelatase: hemH.
Aminofructose 6-phosphate <=> Iminoerythrose 4-phosphate. Aminofructose 6-phosphate + D-Ribose 5-phosphate <=> Iminoerythrose 4-phosphate + Sedoheptulose 7-phosphate (R06590, EC 2.2.1.1). Catalysed by transketolase: tkt.
AMP <=> ADP. ATP + AMP <=> 2 ADP (R00127, EC 2.7.4.3). Catalysed by adenylate kinase: adk (NCG89_02455).
IMP <=> 1-(5'-Phosphoribosyl)-5-formamido-4-imidazolecarboxamide. IMP + H2O <=> 1-(5'-Phosphoribosyl)-5-formamido-4-imidazolecarboxamide (R01127, EC 3.5.4.10). Catalysed by phosphoribosylaminoimidazolecarboxamide formyltransferase / IMP cyclohydrolase: purH (NCG89_05150).
IMP <=> Xanthosine 5'-phosphate. IMP + NAD+ + H2O <=> Xanthosine 5'-phosphate + NADH + H+ (R01130, EC 1.1.1.205). Catalysed by IMP dehydrogenase: guaB (NCG89_02280).
Xanthosine 5'-phosphate <=> Xanthine. Xanthosine 5'-phosphate + Diphosphate <=> Xanthine + 5-Phospho-alpha-D-ribose 1-diphosphate (R02142, EC 2.4.2.22). Catalysed by xanthine phosphoribosyltransferase: gpt (NCG89_15350).
Xanthosine 5'-phosphate <=> Xanthosine. Xanthosine 5'-phosphate + H2O <=> Xanthosine + Orthophosphate (R02719, EC 3.1.3.5). Catalysed by 5'-nucleotidase: NCG89_01490.
Xanthosine <=> Xanthine. Xanthosine + Orthophosphate <=> Xanthine + alpha-D-Ribose 1-phosphate (R02297, EC 2.4.2.1). Catalysed by purine/pyrimidine-nucleoside phosphorylase: NCG89_16250.
Sulfate <=> Adenylyl sulfate. ATP + Sulfate <=> Diphosphate + Adenylyl sulfate (R00529, EC 2.7.7.4). Catalysed by sulfate adenylyltransferase: sat (NCG89_15625).
N-Acetylornithine <=> L-Ornithine. N-Acetylornithine + H2O <=> Acetate + L-Ornithine (R00669, EC 3.5.1.16). Catalysed by acetylornithine deacetylase: argE (NCG89_08755).
Ethanol <=> Acetaldehyde. Ethanol + NADP+ <=> Acetaldehyde + NADPH + H+ (R00746, EC 1.1.1.2). Catalysed by alcohol dehydrogenase (NADP+): NCG89_12005.
Ethanol <=> Acetaldehyde. Ethanol + NAD+ <=> Acetaldehyde + NADH + H+ (R00754, EC 1.1.1.1). Catalysed by S-(hydroxymethyl)glutathione dehydrogenase / alcohol dehydrogenase: NCG89_03620.
5-Phosphoribosylamine <=> 5-Phospho-alpha-D-ribose 1-diphosphate. 5-Phosphoribosylamine + Diphosphate + L-Glutamate <=> L-Glutamine + 5-Phospho-alpha-D-ribose 1-diphosphate + H2O (R01072, EC 2.4.2.14). Catalysed by amidophosphoribosyltransferase: purF (NCG89_00060).
L-Leucine <=> 4-Methyl-2-oxopentanoate. L-Leucine + H2O + NAD+ <=> 4-Methyl-2-oxopentanoate + Ammonia + NADH + H+ (R01088, EC 1.4.1.9). Catalysed by leucine dehydrogenase: NCG89_12050.
L-Leucine <=> 4-Methyl-2-oxopentanoate. L-Leucine + 2-Oxoglutarate <=> 4-Methyl-2-oxopentanoate + L-Glutamate (R01090, EC 2.6.1.42). Catalysed by branched-chain amino acid aminotransferase: NCG89_08730.
Butanoyl-CoA <=> Crotonoyl-CoA. Butanoyl-CoA + NAD+ <=> Crotonoyl-CoA + NADH + H+ (R01171, EC 1.3.1.44). Catalysed by enoyl-[acyl-carrier protein] reductase / trans-2-enoyl-CoA reductase (NAD+): NCG89_03575.
Butanoyl-CoA <=> Crotonoyl-CoA. Butanoyl-CoA + FAD <=> FADH2 + Crotonoyl-CoA (R01175, EC 1.3.8.7). Catalysed by acyl-CoA dehydrogenase: NCG89_10705, NCG89_13845, NCG89_13895, NCG89_13940, NCG89_14425, NCG89_15095, NCG89_15640.
beta-D-Glucose <=> beta-D-Glucose 6-phosphate. ATP + beta-D-Glucose <=> ADP + beta-D-Glucose 6-phosphate (R01600, EC 2.7.1.2). Catalysed by glucokinase: glk.
alpha-D-Glucose <=> alpha-D-Glucose 6-phosphate. ATP + alpha-D-Glucose <=> ADP + alpha-D-Glucose 6-phosphate (R01786, EC 2.7.1.2). Catalysed by glucokinase: glk.
(S)-3-Hydroxybutanoyl-CoA <=> Acetoacetyl-CoA. (S)-3-Hydroxybutanoyl-CoA + NAD+ <=> Acetoacetyl-CoA + NADH + H+ (R01975, EC 1.1.1.35). Catalysed by 3-hydroxyacyl-CoA dehydrogenase / enoyl-CoA hydratase / 3-hydroxybutyryl-CoA epimerase: NCG89_13920; 3-hydroxyacyl-CoA dehydrogenase / enoyl-CoA hydratase / 3-hydroxybutyryl-CoA epimerase / enoyl-CoA isomerase: fadB (NCG89_01060), NCG89_13680.
N-Acetylornithine <=> N-Acetyl-L-glutamate 5-semialdehyde. N-Acetylornithine + 2-Oxoglutarate <=> N-Acetyl-L-glutamate 5-semialdehyde + L-Glutamate (R02283, EC 2.6.1.11). Catalysed by acetylornithine/N-succinyldiaminopimelate aminotransferase: NCG89_12585.
Long-chain acyl-CoA <=> Long-chain alcohol. Long-chain acyl-CoA + 2 NADPH + 2 H+ <=> Long-chain alcohol + 2 NADP+ + CoA (R10104, EC 1.2.1.84). Catalysed by alcohol-forming fatty acyl-CoA reductase: NCG89_04810.
Long-chain alcohol <=> Wax ester. Long-chain acyl-CoA + Long-chain alcohol <=> CoA + Wax ester (R13459, EC 2.3.1.75). Catalysed by wax synthase / diacylglycerol O-acyltransferase: NCG89_09185, NCG89_13960.
(S)-3-Hydroxybutanoyl-CoA <=> Crotonoyl-CoA. (S)-3-Hydroxybutanoyl-CoA <=> Crotonoyl-CoA + H2O (R03026, EC 4.2.1.17). Catalysed by enoyl-CoA hydratase: NCG89_13760; 3-hydroxyacyl-CoA dehydrogenase / enoyl-CoA hydratase / 3-hydroxybutyryl-CoA epimerase: NCG89_13920; 3-hydroxyacyl-CoA dehydrogenase / enoyl-CoA hydratase / 3-hydroxybutyryl-CoA epimerase / enoyl-CoA isomerase: fadB, NCG89_13680.
(S)-2-Methylbutanoyl-CoA <=> 2-Methylbut-2-enoyl-CoA. (S)-2-Methylbutanoyl-CoA + Acceptor <=> 2-Methylbut-2-enoyl-CoA + Reduced acceptor (R03172, EC 1.3.8.7). Catalysed by acyl-CoA dehydrogenase: NCG89_10705, NCG89_13845, NCG89_13895, NCG89_13940, NCG89_14425, NCG89_15095, NCG89_15640.
5-Phosphoribosylamine <=> 5'-Phosphoribosylglycinamide. ATP + 5-Phosphoribosylamine + Glycine <=> ADP + Orthophosphate + 5'-Phosphoribosylglycinamide (R04144, EC 6.3.4.13). Catalysed by phosphoribosylamine---glycine ligase: purD (NCG89_05155).
5'-Phosphoribosylglycinamide <=> 5'-Phosphoribosyl-N-formylglycinamide. 10-Formyltetrahydrofolate + 5'-Phosphoribosylglycinamide <=> Tetrahydrofolate + 5'-Phosphoribosyl-N-formylglycinamide (R04325, EC 2.1.2.2). Catalysed by phosphoribosylglycinamide formyltransferase 1: purN (NCG89_03875).
5'-Phosphoribosyl-N-formylglycinamide <=> 2-(Formamido)-N1-(5'-phosphoribosyl)acetamidine. ATP + 5'-Phosphoribosyl-N-formylglycinamide + L-Glutamine + H2O <=> ADP + Orthophosphate + 2-(Formamido)-N1-(5'-phosphoribosyl)acetamidine + L-Glutamate (R04463, EC 6.3.5.3). Catalysed by phosphoribosylformylglycinamidine synthase: purL (NCG89_02250).
2-(Formamido)-N1-(5'-phosphoribosyl)acetamidine <=> Aminoimidazole ribotide. ATP + 2-(Formamido)-N1-(5'-phosphoribosyl)acetamidine <=> ADP + Orthophosphate + Aminoimidazole ribotide (R04208, EC 6.3.3.1). Catalysed by phosphoribosylformylglycinamidine cyclo-ligase: purM (NCG89_03870).
Aminoimidazole ribotide <=> 5-Carboxyamino-1-(5-phospho-D-ribosyl)imidazole. ATP + Aminoimidazole ribotide + HCO3- <=> ADP + Orthophosphate + 5-Carboxyamino-1-(5-phospho-D-ribosyl)imidazole (R07404, EC 6.3.4.18). Catalysed by 5-(carboxyamino)imidazole ribonucleotide synthase: purK (NCG89_11640).
5-Carboxyamino-1-(5-phospho-D-ribosyl)imidazole <=> 1-(5-Phospho-D-ribosyl)-5-amino-4-imidazolecarboxylate (R07405, EC 5.4.99.18). Catalysed by 5-(carboxyamino)imidazole ribonucleotide mutase: purE (NCG89_11645).
1-(5-Phospho-D-ribosyl)-5-amino-4-imidazolecarboxylate <=> 1-(5'-Phosphoribosyl)-5-amino-4-(N-succinocarboxamide)-imidazole. ATP + 1-(5-Phospho-D-ribosyl)-5-amino-4-imidazolecarboxylate + L-Aspartate <=> ADP + Orthophosphate + 1-(5'-Phosphoribosyl)-5-amino-4-(N-succinocarboxamide)-imidazole (R04591, EC 6.3.2.6). Catalysed by phosphoribosylaminoimidazole-succinocarboxamide synthase: NCG89_04560.
1-(5'-Phosphoribosyl)-5-amino-4-(N-succinocarboxamide)-imidazole <=> 1-(5'-Phosphoribosyl)-5-amino-4-imidazolecarboxamide. 1-(5'-Phosphoribosyl)-5-amino-4-(N-succinocarboxamide)-imidazole <=> Fumarate + 1-(5'-Phosphoribosyl)-5-amino-4-imidazolecarboxamide (R04559, EC 4.3.2.2). Catalysed by adenylosuccinate lyase: purB (NCG89_01400).
1-(5'-Phosphoribosyl)-5-amino-4-imidazolecarboxamide <=> 1-(5'-Phosphoribosyl)-5-formamido-4-imidazolecarboxamide. 10-Formyltetrahydrofolate + 1-(5'-Phosphoribosyl)-5-amino-4-imidazolecarboxamide <=> Tetrahydrofolate + 1-(5'-Phosphoribosyl)-5-formamido-4-imidazolecarboxamide (R04560, EC 2.1.2.3). Catalysed by phosphoribosylaminoimidazolecarboxamide formyltransferase / IMP cyclohydrolase: purH.
5'-Phosphoribosylglycinamide <=> 5'-Phosphoribosyl-N-formylglycinamide. Formate + ATP + 5'-Phosphoribosylglycinamide <=> ADP + Orthophosphate + 5'-Phosphoribosyl-N-formylglycinamide (R06974, EC 6.3.1.21). Catalysed by phosphoribosylglycinamide formyltransferase 2: purT (NCG89_10875).
(2S,3S)-3-Hydroxy-2-methylbutanoyl-CoA <=> 2-Methylacetoacetyl-CoA. (2S,3S)-3-Hydroxy-2-methylbutanoyl-CoA + NAD+ <=> 2-Methylacetoacetyl-CoA + NADH + H+ (R04203, EC 1.1.1.35). Catalysed by 3-hydroxyacyl-CoA dehydrogenase / enoyl-CoA hydratase / 3-hydroxybutyryl-CoA epimerase: NCG89_13920; 3-hydroxyacyl-CoA dehydrogenase / enoyl-CoA hydratase / 3-hydroxybutyryl-CoA epimerase / enoyl-CoA isomerase: fadB, NCG89_13680.
(2S,3S)-3-Hydroxy-2-methylbutanoyl-CoA <=> 2-Methylbut-2-enoyl-CoA. (2S,3S)-3-Hydroxy-2-methylbutanoyl-CoA <=> 2-Methylbut-2-enoyl-CoA + H2O (R04204, EC 4.2.1.17). Catalysed by enoyl-CoA hydratase: NCG89_13760; 3-hydroxyacyl-CoA dehydrogenase / enoyl-CoA hydratase / 3-hydroxybutyryl-CoA epimerase: NCG89_13920; 3-hydroxyacyl-CoA dehydrogenase / enoyl-CoA hydratase / 3-hydroxybutyryl-CoA epimerase / enoyl-CoA isomerase: fadB, NCG89_13680.
2-Octaprenyl-6-methoxy-1,4-benzoquinone <=> 2-Octaprenyl-3-methyl-6-methoxy-1,4-benzoquinone. 2-Octaprenyl-6-methoxy-1,4-benzoquinone + S-Adenosyl-L-methionine <=> 2-Octaprenyl-3-methyl-6-methoxy-1,4-benzoquinone + S-Adenosyl-L-homocysteine (R04990). Catalysed by demethylmenaquinone methyltransferase / 2-methoxy-6-polyprenyl-1,4-benzoquinol methylase: ubiE.
2-Octaprenyl-3-methyl-5-hydroxy-6-methoxy-1,4-benzoquinone <=> Ubiquinone-8. 2-Octaprenyl-3-methyl-5-hydroxy-6-methoxy-1,4-benzoquinone + S-Adenosyl-L-methionine <=> Ubiquinone-8 + S-Adenosyl-L-homocysteine (R05614, EC 2.1.1.64). Catalysed by 2-polyprenyl-6-hydroxyphenyl methylase / 3-demethylubiquinone-9 3-methyltransferase: ubiG.
UDP-glucose <=> D-Glucose 1-phosphate. UTP + D-Glucose 1-phosphate <=> Diphosphate + UDP-glucose (R00289, EC 2.7.7.9). Catalysed by UTP--glucose-1-phosphate uridylyltransferase: galU (NCG89_07405).
D-Fructose <=> D-Fructose 6-phosphate. ATP + D-Fructose <=> ADP + D-Fructose 6-phosphate (R00760, EC 2.7.1.4). Catalysed by fructokinase: NCG89_05565.
Enzyme N6-(dihydrolipoyl)lysine + NAD+ <=> Enzyme N6-(lipoyl)lysine + NADH + H+ (R07618, EC 1.8.1.4). Catalysed by dihydrolipoyl dehydrogenase: lpdA.

Other genes on the map:
glpE (NCG89_04910): thiosulfate sulfurtransferase GlpE [K02439; EC 2.8.1.1]
plsX (NCG89_00995): phosphate acyltransferase PlsX [K03621; EC 2.3.1.274]
NCG89_14230: carbon-nitrogen hydrolase [K12251; EC 3.5.1.53]

The pathway described above: Biosynthesis of secondary metabolites - Spongiibacter taiwanensis
KEGG pathway staw01110

Modules complete in this genome:
Valine/isoleucine biosynthesis, pyruvate => valine / 2-oxobutanoate => isoleucine (M00019)
Cysteine biosynthesis, serine => cysteine (M00021)
Shikimate pathway, phosphoenolpyruvate + erythrose-4P => chorismate (M00022)
Tryptophan biosynthesis, chorismate => tryptophan (M00023)
Histidine biosynthesis, PRPP => histidine (M00026)
Glyoxylate cycle (M00012)
Pantothenate biosynthesis, valine/L-aspartate => pantothenate (M00119)
Leucine biosynthesis, 2-oxoisovalerate => 2-oxoisocaproate (M00432)
